e_coli_core_ishii (gabrieletaz/MINN): Glutamate metabolism
Organism: Escherichia coli str. K-12 substr. MG1655
5 reactions and 7 genes.
The model file names no subsystems; reactions are grouped by the subsystem or pathway that their identifiers have in BiGG, VMH, KEGG or MetaCyc, so a group may be only a fragment of its pathway.

reaction | equation | compartment | EC | gene rule | PMID
Glutamine synthetase | ATP + L-Glutamate + Ammonium → ADP + L-Glutamine + H+ + Phosphate | cytosol | 6.3.1.2 | glnA [b3870] or puuA [b1297] | -
Glutaminase | L-Glutamine + H2O → L-Glutamate + Ammonium | cytosol | 6.3.5.2, 4.3.3.6, 6.3.5.5, 1.4.7.1, 6.3.5.4, 3.5.1.2, 6.3.4.2, 1.4.1.13, 3.5.1.38 | pabB [b1812] or glsA [b0485] or glsB [b1524] | -
Glutamate dehydrogenase (NADP) | L-Glutamate + H2O + Nicotinamide adenine dinucleotide phosphate → 2-Oxoglutarate + H+ + Nicotinamide adenine dinucleotide phosphate - reduced + Ammonium | cytosol | 1.4.1.13, 1.4.1.3, 1.4.1.4 | - | -
Glutamate synthase (NADPH) | 2-Oxoglutarate + L-Glutamine + H+ + Nicotinamide adenine dinucleotide phosphate - reduced → 2 L-Glutamate + Nicotinamide adenine dinucleotide phosphate | cytosol | 1.4.1.13 | gltB [b3212] and gltD [b3213] | -
Glutamate dehydrogenase (NADP) | 2-Oxoglutarate + H+ + Nicotinamide adenine dinucleotide phosphate - reduced + Ammonium → L-Glutamate + H2O + Nicotinamide adenine dinucleotide phosphate | cytosol | 1.4.1.13, 1.4.1.3, 1.4.1.4 | - | -

Genes: glnA, puuA, pabB, glsA, glsB, gltB, gltD